Lactobacillus acidophilus CIP 76.13 (Tjmoutinho/Lactobacillus): Amino sugar and nucleotide sugar metabolism
Organism: Lactobacillus acidophilus DSM 20079 = JCM 1132 = NBRC 13951 = CIP 76.13
10 reactions and 9 genes.
The model file names no subsystems; reactions are grouped by the subsystem or pathway that their identifiers have in BiGG, VMH, KEGG or MetaCyc, so a group may be only a fragment of its pathway.

1. N-Acetyl-D-glucosamine-6-phosphate amidohydrolase (rxn01484_c), EC 3.5.1.25
   H2O + N-Acetyl-D-glucosamine 6-phosphate <-> Acetate + D-Glucosamine phosphate  (cytosol)
   Genes: 1226675_._3_._peg_._459

2. D-glucosamine-6-phosphate aminohydrolase (ketol isomerizing) (rxn00552_c), EC 3.5.99.6
   H2O + D-Glucosamine phosphate -> NH3 + D-fructose-6-phosphate  (cytosol)
   Genes: 1226675_._3_._peg_._292

3. D-Glucosamine 1-phosphate 1,6-phosphomutase (rxn01485_c), EC 5.4.2.10
   D-Glucosamine1-phosphate <-> D-Glucosamine phosphate  (cytosol)
   Genes: 1226675_._3_._peg_._998

4. UDP-N-acetylmuramate:NADP+ oxidoreductase (rxn02285_c), EC 1.1.1.158, 1.3.1.98
   NADP + UDP-MurNAc <-> NADPH + H+ + UDP-N-acetylglucosamine enolpyruvate  (cytosol)
   Genes: 1226675_._3_._peg_._991

5. Phosphoenolpyruvate:UDP-N-acetyl-D-glucosamine 1-carboxyvinyl-transferase (rxn00461_c), EC 2.5.1.7
   UDP-N-acetylglucosamine + Phosphoenolpyruvate <-> Phosphate + UDP-N-acetylglucosamine enolpyruvate  (cytosol)
   Genes: 1226675_._3_._peg_._541

6. Acetyl-CoA:D-glucosamine-1-phosphate N-acetyltransferase (rxn03638_c), EC 2.3.1.157
   Acetyl-CoA + D-Glucosamine1-phosphate -> CoA + H+ + N-Acetyl-D-glucosamine1-phosphate  (cytosol)
   Genes: 1226675_._3_._peg_._526 and 1226675_._3_._peg_._526

7. UTP:N-acetyl-alpha-D-glucosamine-1-phosphate uridylyltransferase (rxn00293_c), EC 2.7.7.23
   UTP + N-Acetyl-D-glucosamine1-phosphate <-> PPi + UDP-N-acetylglucosamine  (cytosol)
   Genes: (1226675_._3_._peg_._526 and 1226675_._3_._peg_._526) or 1226675_._3_._peg_._964

8. UDP-N-acetyl-D-glucosamine 4-epimerase (rxn00295_c), EC 5.1.3.2, 5.1.3.7
   UDP-N-acetylglucosamine <-> UDP-N-acetyl-D-galactosamine  (cytosol)
   Genes: 1226675_._3_._peg_._1728

9. UDP-N-acetyl-D-glucosamine 2-epimerase (rxn00297_c), EC 5.1.3.14
   UDP-N-acetylglucosamine -> UDP-N-acetyl-D-mannosamine  (cytosol)

10. ATP:D-galacturonate 1-phosphotransferase (rxn01455_c), EC 2.7.1.44
   ATP + D-Galacturonate <-> ADP + H+ + D-Galacturonate 1-phosphate  (cytosol)
   Genes: 1226675_._3_._peg_._863

Genes: 1226675_._3_._peg_._1728, 1226675_._3_._peg_._459, 1226675_._3_._peg_._292, 1226675_._3_._peg_._991, 1226675_._3_._peg_._541, 1226675_._3_._peg_._526, 1226675_._3_._peg_._863, 1226675_._3_._peg_._998, 1226675_._3_._peg_._964